Pathway: Metabolic pathways - Microbacterium arborescens (part 5 of 6)
KEGG pathway mark01100
Organism: Microbacterium arborescens (Prokaryotes > Bacteria > Actinomycetota > Microbacterium)
Genes are placed on KEGG's reference pathway by orthology. The organism may not use every step.

Further reactions
* 2-Methylpropanoyl-CoA <=> [Dihydrolipoyllysine-residue (2-methylpropanoyl)transferase] S-(2-methylpropanoyl)dihydrolipoyllysine. 2-Methylpropanoyl-CoA + Enzyme N6-(dihydrolipoyl)lysine <=> CoA + [Dihydrolipoyllysine-residue (2-methylpropanoyl)transferase] S-(2-methylpropanoyl)dihydrolipoyllysine (R02662, EC 2.3.1.168). Catalysed by 2-oxoisovalerate dehydrogenase E2 component (dihydrolipoyl transacylase): QUC20_15360.
* 2-Phenylacetamide <=> Phenylacetic acid. 2-Phenylacetamide + H2O <=> Phenylacetic acid + Ammonia (R02540, EC 3.5.1.4). Catalysed by amidase: QUC20_01490, QUC20_13725.
* L-Phenylalanine <=> 2-Phenylacetamide. L-Phenylalanine + Oxygen <=> 2-Phenylacetamide + CO2 (R00698, EC 1.11.1.21). Catalysed by catalase-peroxidase: katG (QUC20_11945).
* Mandelonitrile <=> Prunasin. Prunasin + H2O <=> Mandelonitrile + D-Glucose (R02558, EC 3.2.1.21). Catalysed by beta-glucosidase: QUC20_02400, QUC20_04780; beta-glucosidase: QUC20_00790.
* Prunasin <=> Amygdalin. Prunasin + D-Glucose <=> Amygdalin + H2O (R02985, EC 3.2.1.21). Catalysed by beta-glucosidase: QUC20_02400, QUC20_04780; beta-glucosidase: QUC20_00790.
* Isoquercitrin <=> Rutin. Rutin + H2O <=> Isoquercitrin + beta-L-Rhamnose (R13063, EC 3.2.1.40). Catalysed by alpha-L-rhamnosidase: QUC20_02390.
* Quercetin <=> Isoquercitrin. Isoquercitrin + H2O <=> Quercetin + beta-D-Glucose (R13065, EC 3.2.1.21). Catalysed by beta-glucosidase: QUC20_02400, QUC20_04780; beta-glucosidase: QUC20_00790.
* 4-Coumaryl alcohol <=> p-Hydroxyphenyl lignin (R04007, EC 1.11.1.21). Catalysed by catalase-peroxidase: katG.
* Coniferyl alcohol <=> Guaiacyl lignin (R02596, EC 1.11.1.21). Catalysed by catalase-peroxidase: katG.
* Sinapyl alcohol <=> Syringyl lignin (R03919, EC 1.11.1.21). Catalysed by catalase-peroxidase: katG.
* Itaconate <=> Itaconyl-CoA. ATP + Itaconate + CoA <=> ADP + Orthophosphate + Itaconyl-CoA (R02404, EC 6.2.1.5). Catalysed by succinyl-CoA synthetase alpha subunit: sucD; succinyl-CoA synthetase beta subunit: sucC.
* 2-Deoxy-5-keto-D-gluconic acid 6-phosphate <=> 2-Deoxy-5-keto-D-gluconic acid. 2-Deoxy-5-keto-D-gluconic acid + ATP <=> 2-Deoxy-5-keto-D-gluconic acid 6-phosphate + ADP (R05661, EC 2.7.1.92). Catalysed by 5-dehydro-2-deoxygluconokinase: iolC (QUC20_02700).
* D-Fructose 6-phosphate <=> D-Fructose 1,6-bisphosphate. Diphosphate + D-Fructose 6-phosphate <=> Orthophosphate + D-Fructose 1,6-bisphosphate (R00764, EC 2.7.1.90). Catalysed by ATP-dependent phosphofructokinase / diphosphate-dependent phosphofructokinase: QUC20_11035.
* GTP <=> Guanosine 3'-diphosphate 5'-triphosphate. ATP + GTP <=> AMP + Guanosine 3'-diphosphate 5'-triphosphate (R00429, EC 2.7.6.5). Catalysed by GTP diphosphokinase / guanosine-3',5'-bis(diphosphate) 3'-diphosphatase: QUC20_06755; GTP pyrophosphokinase: QUC20_03950.
* Guanosine 3'-diphosphate 5'-triphosphate <=> Guanosine 3',5'-bis(diphosphate). Guanosine 3'-diphosphate 5'-triphosphate + H2O <=> Guanosine 3',5'-bis(diphosphate) + Orthophosphate (R03409, EC 3.6.1.11, 3.6.1.40). Catalysed by exopolyphosphatase / guanosine-5'-triphosphate,3'-diphosphate pyrophosphatase: QUC20_13230.
* Guanosine 3',5'-bis(diphosphate) <=> GDP. Guanosine 3',5'-bis(diphosphate) + H2O <=> GDP + Diphosphate (R00336, EC 3.1.7.2). Catalysed by GTP diphosphokinase / guanosine-3',5'-bis(diphosphate) 3'-diphosphatase: QUC20_06755.
* GDP <=> GTP. GTP + Pyruvate <=> GDP + Phosphoenolpyruvate (R00430, EC 2.7.1.40). Catalysed by pyruvate kinase: pyk.
* Guanine <=> GMP. GMP + Diphosphate <=> Guanine + 5-Phospho-alpha-D-ribose 1-diphosphate (R01229, EC 2.4.2.8). Catalysed by hypoxanthine phosphoribosyltransferase: hpt (QUC20_01385).
* Xanthine <=> Xanthosine 5'-phosphate. Xanthosine 5'-phosphate + Diphosphate <=> Xanthine + 5-Phospho-alpha-D-ribose 1-diphosphate (R02142, EC 2.4.2.8). Catalysed by hypoxanthine phosphoribosyltransferase: hpt.
* Xanthosine 5'-phosphate <=> Xanthosine. Xanthosine 5'-phosphate + H2O <=> Xanthosine + Orthophosphate (R02719, EC 3.1.3.5). Catalysed by 5'-nucleotidase: QUC20_01800.
* Xanthosine <=> Xanthine. Xanthosine + Orthophosphate <=> Xanthine + alpha-D-Ribose 1-phosphate (R02297, EC 2.4.2.1). Catalysed by purine-nucleoside phosphorylase: QUC20_12260.
* dGTP <=> dGMP. dGTP + H2O <=> dGMP + Diphosphate (R01855, EC 3.6.1.-). Catalysed by XTP/dITP diphosphohydrolase: rdgB (QUC20_06975).
* dGTP <=> Deoxyguanosine. dGTP + H2O <=> Deoxyguanosine + Triphosphate (R01856, EC 3.1.5.1). Catalysed by dGTPase: QUC20_06300.
* Deoxyguanosine <=> dGMP. dGMP + H2O <=> Deoxyguanosine + Orthophosphate (R01968, EC 3.1.3.5). Catalysed by 5'-nucleotidase: QUC20_01800.
* Deoxyguanosine <=> Guanine. Deoxyguanosine + Orthophosphate <=> Guanine + 2-Deoxy-D-ribose 1-phosphate (R01969, EC 2.4.2.1). Catalysed by purine-nucleoside phosphorylase: QUC20_12260.
* GTP <=> dGTP. GTP + Formate <=> dGTP + CO2 + H2O (R11633, EC 1.1.98.6). Catalysed by ribonucleoside-triphosphate reductase (formate): QUC20_12940.
* Tetrahydrofolate <=> 10-Formyltetrahydrofolate. 10-Formyltetrahydrofolate + H2O <=> Formate + Tetrahydrofolate (R00944, EC 3.5.1.10). Catalysed by formyltetrahydrofolate deformylase: purU (QUC20_01855).
* Folinic acid <=> 5,10-Methenyltetrahydrofolate. ATP + Folinic acid + H+ <=> ADP + Orthophosphate + 5,10-Methenyltetrahydrofolate (R02301, EC 6.3.3.2). Catalysed by 5-formyltetrahydrofolate cyclo-ligase: QUC20_09910.
* Tetrahydrofolate <=> 10-Formyltetrahydrofolate. L-Methionyl-tRNA + 10-Formyltetrahydrofolate <=> Tetrahydrofolate + N-Formylmethionyl-tRNA (R03940, EC 2.1.2.9). Catalysed by methionyl-tRNA formyltransferase: fmt (QUC20_08630).
* Tetrahydrofolate <=> 5,10-Methenyltetrahydrofolate. 5'-Phosphoribosylglycinamide + 5,10-Methenyltetrahydrofolate + H2O <=> 5'-Phosphoribosyl-N-formylglycinamide + Tetrahydrofolate (R04326, EC 2.1.2.2). Catalysed by phosphoribosylglycinamide formyltransferase 1: purN.
* L-Methionine <=> Methanethiol. O-Acetyl-L-homoserine + Methanethiol <=> L-Methionine + Acetate (R00651, EC 2.5.1.49). Catalysed by O-acetylhomoserine (thiol)-lyase: QUC20_03205, QUC20_11735.
* Thiosulfate <=> Sulfite. Thiosulfate + Cyanide ion <=> Sulfite + Thiocyanate (R01931, EC 2.8.1.1). Catalysed by thiosulfate/3-mercaptopyruvate sulfurtransferase: QUC20_03210, QUC20_12470.
* Adenylyl sulfate <=> P1,P4-Bis(5'-adenosyl)tetraphosphate. Adenylyl sulfate + ATP <=> Sulfate + P1,P4-Bis(5'-adenosyl)tetraphosphate (R01618, EC 2.7.7.53). Catalysed by ATP adenylyltransferase: QUC20_06690.
* Adenosine <=> Adenine. Adenosine + Orthophosphate <=> Adenine + alpha-D-Ribose 1-phosphate (R01561, EC 2.4.2.1). Catalysed by purine-nucleoside phosphorylase: QUC20_12260.
* AMP <=> Adenine. AMP + Diphosphate <=> Adenine + 5-Phospho-alpha-D-ribose 1-diphosphate (R00190, EC 2.4.2.7). Catalysed by adenine phosphoribosyltransferase: QUC20_00755.
* P1,P4-Bis(5'-adenosyl)tetraphosphate <=> ADP. ADP + ATP <=> Orthophosphate + P1,P4-Bis(5'-adenosyl)tetraphosphate (R00126, EC 2.7.7.53). Catalysed by ATP adenylyltransferase: QUC20_06690.
* 3',5'-Cyclic AMP <=> AMP. 3',5'-Cyclic AMP + H2O <=> AMP (R00191, EC 3.1.4.53). Catalysed by 3',5'-cyclic-AMP phosphodiesterase: QUC20_04750, QUC20_09470.
* dATP <=> dADP. dATP + Pyruvate <=> dADP + Phosphoenolpyruvate (R01138, EC 2.7.1.40). Catalysed by pyruvate kinase: pyk.
* dADP <=> dAMP. ATP + dAMP <=> ADP + dADP (R01547, EC 2.7.4.3). Catalysed by adenylate kinase: QUC20_13945.
* dAMP <=> Deoxyadenosine. dAMP + H2O <=> Deoxyadenosine + Orthophosphate (R02088, EC 3.1.3.5). Catalysed by 5'-nucleotidase: QUC20_01800.
* Deoxyadenosine <=> Deoxyinosine. Deoxyadenosine + H2O <=> Deoxyinosine + Ammonia (R02556, EC 3.5.4.4). Catalysed by adenosine deaminase: QUC20_12320.
* Deoxyadenosine <=> Adenine. Deoxyadenosine + Orthophosphate <=> Adenine + 2-Deoxy-D-ribose 1-phosphate (R02557, EC 2.4.2.1). Catalysed by purine-nucleoside phosphorylase: QUC20_12260.
* ATP <=> dATP. ATP + Formate <=> dATP + CO2 + H2O (R11634, EC 1.1.98.6). Catalysed by ribonucleoside-triphosphate reductase (formate): QUC20_12940.
* Methanesulfonic acid <=> Sulfite. Methanesulfonic acid + Reduced FMN + Oxygen <=> FMN + Sulfite + H2O + Formaldehyde (R10206, EC 1.14.14.34, 1.14.14.5). Catalysed by FMN reductase: QUC20_04835.
* 1-(5'-Phosphoribosyl)-5-amino-4-imidazolecarboxamide <=> 5-Amino-4-imidazolecarboxyamide. 1-(5'-Phosphoribosyl)-5-amino-4-imidazolecarboxamide + Diphosphate <=> 5-Amino-4-imidazolecarboxyamide + 5-Phospho-alpha-D-ribose 1-diphosphate (R04378, EC 2.4.2.7). Catalysed by adenine phosphoribosyltransferase: QUC20_00755.
* Hypoxanthine <=> Deoxyinosine. Deoxyinosine + Orthophosphate <=> Hypoxanthine + 2-Deoxy-D-ribose 1-phosphate (R02748, EC 2.4.2.1). Catalysed by purine-nucleoside phosphorylase: QUC20_12260.
* IMP <=> Hypoxanthine. IMP + Diphosphate <=> Hypoxanthine + 5-Phospho-alpha-D-ribose 1-diphosphate (R01132, EC 2.4.2.8). Catalysed by hypoxanthine phosphoribosyltransferase: hpt.
* IMP <=> GMP. IMP + Ammonia + NADP+ <=> GMP + NADPH + H+ (R01134, EC 1.7.1.7). Catalysed by GMP reductase: QUC20_11805.
* Dimethylallyl diphosphate <=> tRNA containing 6-isopentenyladenosine. Dimethylallyl diphosphate + tRNA adenine <=> Diphosphate + tRNA containing 6-isopentenyladenosine (R01122, EC 2.5.1.75). Catalysed by tRNA dimethylallyltransferase: miaA (QUC20_05005).
* 3-Methyl-2-oxobutanoic acid <=> L-Valine. L-Valine + Pyruvate <=> 3-Methyl-2-oxobutanoic acid + L-Alanine (R01215, EC 2.6.1.66). Catalysed by alanine-synthesizing transaminase: QUC20_11880.
* 3-Methyl-2-oxobutanoic acid <=> L-Valine. L-Valine + H2O + NAD+ <=> 3-Methyl-2-oxobutanoic acid + Ammonia + NADH + H+ (R01434, EC 1.4.1.9). Catalysed by leucine dehydrogenase: QUC20_09850.
* 3-Methyl-2-oxobutanoic acid <=> [Dihydrolipoyllysine-residue (2-methylpropanoyl)transferase] S-(2-methylpropanoyl)dihydrolipoyllysine. 3-Methyl-2-oxobutanoic acid + Enzyme N6-(lipoyl)lysine <=> [Dihydrolipoyllysine-residue (2-methylpropanoyl)transferase] S-(2-methylpropanoyl)dihydrolipoyllysine + CO2 (R01701, EC 1.2.4.4). Catalysed by 2-oxoisovalerate dehydrogenase E1 component subunit alpha: QUC20_15370; 2-oxoisovalerate dehydrogenase E1 component subunit beta: QUC20_15365.
* 2-Oxobutanoate <=> Propanoyl-CoA. 2-Oxobutanoate + CoA <=> Propanoyl-CoA + Formate (R06987, EC 2.3.1.54). Catalysed by formate C-acetyltransferase: pflB.
* 2-Oxobutanoate <=> 2-(alpha-Hydroxypropyl)thiamine diphosphate. 2-Oxobutanoate + Thiamin diphosphate <=> 2-(alpha-Hydroxypropyl)thiamine diphosphate + CO2 (R10996, EC 1.2.4.4). Catalysed by 2-oxoisovalerate dehydrogenase E1 component subunit alpha: QUC20_15370; 2-oxoisovalerate dehydrogenase E1 component subunit beta: QUC20_15365.
* 2-(alpha-Hydroxypropyl)thiamine diphosphate <=> Enzyme N6-(S-propyldihydrolipoyl)lysine. 2-(alpha-Hydroxypropyl)thiamine diphosphate + Enzyme N6-(lipoyl)lysine <=> Enzyme N6-(S-propyldihydrolipoyl)lysine + Thiamin diphosphate (R10997, EC 1.2.4.4). Catalysed by 2-oxoisovalerate dehydrogenase E1 component subunit alpha: QUC20_15370; 2-oxoisovalerate dehydrogenase E1 component subunit beta: QUC20_15365.
* (S)-3-Methyl-2-oxopentanoic acid <=> L-Isoleucine. L-Isoleucine + NAD+ + H2O <=> (S)-3-Methyl-2-oxopentanoic acid + Ammonia + NADH + H+ (R02196, EC 1.4.1.9). Catalysed by leucine dehydrogenase: QUC20_09850.
* (S)-3-Methyl-2-oxopentanoic acid <=> [Dihydrolipoyllysine-residue (2-methylpropanoyl)transferase] S-(2-methylbutanoyl)dihydrolipoyllysine. (S)-3-Methyl-2-oxopentanoic acid + Enzyme N6-(lipoyl)lysine <=> [Dihydrolipoyllysine-residue (2-methylpropanoyl)transferase] S-(2-methylbutanoyl)dihydrolipoyllysine + CO2 (R04225, EC 1.2.4.4). Catalysed by 2-oxoisovalerate dehydrogenase E1 component subunit alpha: QUC20_15370; 2-oxoisovalerate dehydrogenase E1 component subunit beta: QUC20_15365.
* (S)-2-Methylbutanoyl-CoA <=> [Dihydrolipoyllysine-residue (2-methylpropanoyl)transferase] S-(2-methylbutanoyl)dihydrolipoyllysine. (S)-2-Methylbutanoyl-CoA + Enzyme N6-(dihydrolipoyl)lysine <=> CoA + [Dihydrolipoyllysine-residue (2-methylpropanoyl)transferase] S-(2-methylbutanoyl)dihydrolipoyllysine (R03174, EC 2.3.1.168). Catalysed by 2-oxoisovalerate dehydrogenase E2 component (dihydrolipoyl transacylase): QUC20_15360.
* alpha-D-Glucose <=> D-Fructose (R00878, EC 5.3.1.5). Catalysed by xylose isomerase: xylA (QUC20_14480).
* D-Fructose <=> D-Fructose 6-phosphate. ATP + D-Fructose <=> ADP + D-Fructose 6-phosphate (R00760, EC 2.7.1.4). Catalysed by fructokinase: QUC20_13890.
* D-Fructose 1-phosphate <=> Glycerone phosphate. D-Fructose 1-phosphate <=> Glycerone phosphate + D-Glyceraldehyde (R02568, EC 4.1.2.13). Catalysed by fructose-bisphosphate aldolase, class II: fbaA.
* D-Fructose 1-phosphate <=> D-Fructose 1,6-bisphosphate. ATP + D-Fructose 1-phosphate <=> ADP + D-Fructose 1,6-bisphosphate (R13203, EC 2.7.1.56). Catalysed by 1-phosphofructokinase: QUC20_07310.
* D-Fructose <=> D-Fructose 1-phosphate. Protein N(pi)-phospho-L-histidine + D-Fructose <=> Protein histidine + D-Fructose 1-phosphate (R03232, EC 2.7.1.202). Catalysed by fructose PTS system EIIBC or EIIC component: QUC20_07315.
* alpha-D-Glucose <=> beta-D-Glucose (R01602, EC 5.1.3.3). Catalysed by aldose 1-epimerase: QUC20_03275.
* beta-D-Glucose <=> beta-D-Glucose 6-phosphate. ATP + beta-D-Glucose <=> ADP + beta-D-Glucose 6-phosphate (R01600, EC 2.7.1.2). Catalysed by glucokinase: QUC20_05760.
* beta-D-Glucose <=> beta-D-Glucose 6-phosphate. Polyphosphate + beta-D-Glucose <=> Polyphosphate + beta-D-Glucose 6-phosphate (R02187, EC 2.7.1.63). Catalysed by polyphosphate glucokinase: QUC20_06415.
* CTP <=> CMP. CTP + H2O <=> CMP + Diphosphate (R00515, EC 3.6.1.-). Catalysed by nucleoside triphosphate pyrophosphatase: QUC20_12240.
* CMP <=> Cytidine. CMP + H2O <=> Cytidine + Orthophosphate (R00511, EC 3.1.3.5). Catalysed by 5'-nucleotidase: QUC20_01800.
* Cytidine <=> Uridine. Cytidine + H2O <=> Uridine + Ammonia (R01878, EC 3.5.4.5). Catalysed by cytidine deaminase: QUC20_12330.
* CDP <=> CMP. ATP + CMP <=> ADP + CDP (R00512, EC 2.7.4.25). Catalysed by CMP/dCMP kinase: cmk (QUC20_12990).
* dCTP <=> dUTP. dCTP + H2O <=> dUTP + Ammonia (R02325, EC 3.5.4.13). Catalysed by dCTP deaminase: dcd (QUC20_01615).
* dUDP <=> dUMP. ATP + dUMP <=> ADP + dUDP (R02098, EC 2.7.4.9). Catalysed by dTMP kinase: tmk.
* dUTP <=> UTP. UTP + Formate <=> dUTP + CO2 + H2O (R11635, EC 1.1.98.6). Catalysed by ribonucleoside-triphosphate reductase (formate): QUC20_12940.
* CTP <=> dCTP. CTP + Formate <=> dCTP + CO2 + H2O (R11636, EC 1.1.98.6). Catalysed by ribonucleoside-triphosphate reductase (formate): QUC20_12940.
* L-Serine <=> Dehydroalanine. L-Serine <=> Dehydroalanine + H2O (R00590, EC 4.3.1.17). Catalysed by L-serine dehydratase: QUC20_03315.
* L-Serine <=> L-Cysteine. L-Serine + Hydrogen sulfide <=> L-Cysteine + H2O (R00891, EC 4.2.1.22). Catalysed by cystathionine beta-synthase: QUC20_03225.
* L-Serine <=> 5,10-Methylenetetrahydromethanopterin. L-Serine + 5,6,7,8-Tetrahydromethanopterin <=> 5,10-Methylenetetrahydromethanopterin + Glycine + H2O (R09099, EC 2.1.2.1). Catalysed by glycine hydroxymethyltransferase: glyA.
* Chitobiose <=> N-Acetyl-D-glucosamine. Chitobiose + H2O <=> 2 N-Acetyl-D-glucosamine (R00022, EC 3.2.1.52). Catalysed by beta-N-acetylhexosaminidase: QUC20_01140; hexosaminidase: QUC20_12530.
* Uroporphyrinogen I <=> Coproporphyrinogen I. Uroporphyrinogen I <=> Coproporphyrinogen I + 4 CO2 (R04972, EC 4.1.1.37). Catalysed by uroporphyrinogen decarboxylase: hemE.
* Heme <=> Heme O. Heme + H2O + trans,trans-Farnesyl diphosphate <=> Heme O + Diphosphate (R07411, EC 2.5.1.141). Catalysed by heme o synthase: QUC20_06140.
* Heme O <=> Heme A. Heme O + H2O + 2 Acceptor <=> Heme A + 2 Reduced acceptor (R07412, EC 1.17.99.9). Catalysed by heme a synthase: QUC20_06150.
* Heme <=> Biliverdin. Heme + 6 Reduced ferredoxin + 3 Oxygen + 6 H+ <=> Biliverdin + Fe2+ + CO + 6 Oxidized ferredoxin + 3 H2O (R11579, EC 1.14.15.20). Catalysed by heme oxygenase (biliverdin-producing, ferredoxin): QUC20_15020.
* Hydroxyproline <=> L-1-Pyrroline-3-hydroxy-5-carboxylate. Hydroxyproline + NAD+ <=> L-1-Pyrroline-3-hydroxy-5-carboxylate + NADH + H+ (R03291, EC 1.5.1.2). Catalysed by pyrroline-5-carboxylate reductase: proC.
* Hydroxyproline <=> L-1-Pyrroline-3-hydroxy-5-carboxylate. Hydroxyproline + NADP+ <=> L-1-Pyrroline-3-hydroxy-5-carboxylate + NADPH + H+ (R03293, EC 1.5.1.2). Catalysed by pyrroline-5-carboxylate reductase: proC.
* L-Proline <=> D-Proline (R01255, EC 5.1.1.4). Catalysed by proline racemase: QUC20_14960.
* alpha-D-Ribose 1-phosphate <=> D-Ribose 5-phosphate (R01057, EC 5.4.2.2). Catalysed by phosphoglucomutase: pgm.
* UMP <=> UTP. UTP + H2O <=> UMP + Diphosphate (R00662, EC 3.6.1.-). Catalysed by nucleoside triphosphate pyrophosphatase: QUC20_12240.
* UMP <=> Uridine. UMP + H2O <=> Uridine + Orthophosphate (R00963, EC 3.1.3.5). Catalysed by 5'-nucleotidase: QUC20_01800.
* UMP <=> Uracil. UMP + Diphosphate <=> Uracil + 5-Phospho-alpha-D-ribose 1-diphosphate (R00966, EC 2.4.2.9). Catalysed by uracil phosphoribosyltransferase: upp (QUC20_03600); pyrimidine operon attenuation protein / uracil phosphoribosyltransferase: pyrR (QUC20_08685).
* Thiamin diphosphate <=> Thiamin monophosphate. Thiamin diphosphate + H2O <=> Thiamin monophosphate + Orthophosphate (R00615, EC 3.6.1.-). Catalysed by ribosome biogenesis GTPase / thiamine phosphate phosphatase: rsgA.
* Thiamin diphosphate <=> Thiamin triphosphate. Thiamin diphosphate + ADP <=> Thiamin triphosphate + AMP (R11319, EC 2.7.4.3). Catalysed by adenylate kinase: QUC20_13945.
* 1-Phosphatidyl-D-myo-inositol <=> Inositol 1-phosphate. 1-Phosphatidyl-D-myo-inositol + H2O <=> Inositol 1-phosphate + 1,2-Diacyl-sn-glycerol (R03332, EC 3.1.4.3). Catalysed by phospholipase C: QUC20_00615.
* Inositol 1-phosphate <=> myo-Inositol. Inositol 1-phosphate + H2O <=> myo-Inositol + Orthophosphate (R01185, EC 3.1.3.25). Catalysed by myo-inositol-1(or 4)-monophosphatase: QUC20_00535, QUC20_03890.
* myo-Inositol <=> 2,4,6/3,5-Pentahydroxycyclohexanone. myo-Inositol + NAD+ <=> 2,4,6/3,5-Pentahydroxycyclohexanone + NADH + H+ (R01183, EC 1.1.1.18). Catalysed by myo-inositol 2-dehydrogenase / D-chiro-inositol 1-dehydrogenase: iolG (QUC20_02730).
* 2,4,6/3,5-Pentahydroxycyclohexanone <=> 3D-3,5/4-Trihydroxycyclohexane-1,2-dione. 2,4,6/3,5-Pentahydroxycyclohexanone <=> 3D-3,5/4-Trihydroxycyclohexane-1,2-dione + H2O (R02782, EC 4.2.1.44). Catalysed by inosose dehydratase: QUC20_02725.
* 3D-3,5/4-Trihydroxycyclohexane-1,2-dione <=> 5-Deoxy-D-glucuronate. 3D-3,5/4-Trihydroxycyclohexane-1,2-dione + H2O <=> 5-Deoxy-D-glucuronate (R08603, EC 3.7.1.22). Catalysed by 3D-(3,5/4)-trihydroxycyclohexane-1,2-dione acylhydrolase (decyclizing): iolD (QUC20_02720).
* 5-Deoxy-D-glucuronate <=> 2-Deoxy-5-keto-D-gluconic acid (R08503, EC 5.3.1.30). Catalysed by 5-deoxy-glucuronate isomerase: iolB (QUC20_02715).
* Menaquinone <=> Menaquinol. Menaquinone + H+ + NADH <=> Menaquinol + NAD+ (R02964, EC 1.6.5.2). Catalysed by NAD(P)H dehydrogenase (quinone): QUC20_11535; NAD(P)H dehydrogenase (quinone): QUC20_04565.
* 2-Polyprenyl-6-methoxy-1,4-benzoquinone <=> 2-Polyprenyl-3-methyl-6-methoxy-1,4-benzoquinone. 2-Polyprenyl-6-methoxy-1,4-benzoquinone + S-Adenosyl-L-methionine <=> 2-Polyprenyl-3-methyl-6-methoxy-1,4-benzoquinone + S-Adenosyl-L-homocysteine (R08774). Catalysed by demethylmenaquinone methyltransferase / 2-methoxy-6-polyprenyl-1,4-benzoquinol methylase: QUC20_03760.
* Links Ubiquinol and Ubiquinone. 2 Ubiquinol + Oxygen + 4 H+ <=> 2 Ubiquinone + 2 H2O + 4 H+ (R11325, EC 7.1.1.7). Catalysed by cytochrome bd ubiquinol oxidase subunit I: QUC20_04335; cytochrome bd ubiquinol oxidase subunit II: cydB (QUC20_04330).
* meso-2,6-Diaminoheptanedioate <=> UDP-N-acetylmuramoyl-L-alanyl-gamma-D-glutamyl-meso-2,6-diaminopimelate. ATP + UDP-N-acetylmuramoyl-L-alanyl-D-glutamate + meso-2,6-Diaminoheptanedioate <=> ADP + Orthophosphate + UDP-N-acetylmuramoyl-L-alanyl-gamma-D-glutamyl-meso-2,6-diaminopimelate (R02788, EC 6.3.2.13). Catalysed by UDP-N-acetylmuramoyl-L-alanyl-D-glutamate--2,6-diaminopimelate ligase: QUC20_11235, QUC20_13495.
* UDP-N-acetylmuramoyl-L-alanyl-gamma-D-glutamyl-meso-2,6-diaminopimelate <=> UDP-N-acetylmuramoyl-L-alanyl-D-glutamyl-6-carboxy-L-lysyl-D-alanyl-D-alanine. ATP + UDP-N-acetylmuramoyl-L-alanyl-gamma-D-glutamyl-meso-2,6-diaminopimelate + D-Alanyl-D-alanine <=> ADP + Orthophosphate + UDP-N-acetylmuramoyl-L-alanyl-D-glutamyl-6-carboxy-L-lysyl-D-alanyl-D-alanine (R04617, EC 6.3.2.10). Catalysed by UDP-N-acetylmuramoyl-tripeptide--D-alanyl-D-alanine ligase: murF (QUC20_05825).
* UDP-N-acetylmuramoyl-L-alanyl-D-glutamyl-6-carboxy-L-lysyl-D-alanyl-D-alanine <=> Undecaprenyl-diphospho-N-acetylmuramoyl-L-alanyl-D-glutamyl-meso-2,6-diaminopimeloyl-D-alanyl-D-alanine. UDP-N-acetylmuramoyl-L-alanyl-D-glutamyl-6-carboxy-L-lysyl-D-alanyl-D-alanine + di-trans,poly-cis-Undecaprenyl phosphate <=> UMP + Undecaprenyl-diphospho-N-acetylmuramoyl-L-alanyl-D-glutamyl-meso-2,6-diaminopimeloyl-D-alanyl-D-alanine (R05630, EC 2.7.8.13). Catalysed by phospho-N-acetylmuramoyl-pentapeptide-transferase: mraY (QUC20_05830).
* Undecaprenyl-diphospho-N-acetylmuramoyl-L-alanyl-D-glutamyl-meso-2,6-diaminopimeloyl-D-alanyl-D-alanine <=> Undecaprenyl-diphospho-N-acetylmuramoyl-(N-acetylglucosamine)-L-alanyl-D-glutamyl-meso-2,6-diaminopimeloyl-D-alanyl-D-alanine. Undecaprenyl-diphospho-N-acetylmuramoyl-L-alanyl-D-glutamyl-meso-2,6-diaminopimeloyl-D-alanyl-D-alanine + UDP-N-acetyl-alpha-D-glucosamine <=> Undecaprenyl-diphospho-N-acetylmuramoyl-(N-acetylglucosamine)-L-alanyl-D-glutamyl-meso-2,6-diaminopimeloyl-D-alanyl-D-alanine + UDP (R05032, EC 2.4.1.227). Catalysed by UDP-N-acetylglucosamine--N-acetylmuramyl-(pentapeptide) pyrophosphoryl-undecaprenol N-acetylglucosamine transferase: QUC20_05845.
* Sucrose <=> D-Glucose + D-Fructose. Sucrose + H2O <=> D-Fructose + D-Glucose (R00801, EC 3.2.1.20). Catalysed by alpha-glucosidase: QUC20_00750, QUC20_15550.
* Sucrose <=> D-Glucose 1-phosphate. Sucrose + Orthophosphate <=> D-Fructose + D-Glucose 1-phosphate (R00803, EC 2.4.1.7). Catalysed by sucrose phosphorylase: gtfA (QUC20_01145).
* Sucrose <=> D-Fructose. Sucrose + Amylose <=> D-Fructose + Amylose (R01823, EC 2.4.1.4). Catalysed by amylosucrase: QUC20_08500.
* alpha,alpha-Trehalose <=> D-Glucose. alpha,alpha-Trehalose + Orthophosphate <=> D-Glucose + beta-D-Glucose 1-phosphate (R02727, EC 2.4.1.64). Catalysed by alpha,alpha-trehalose phosphorylase: QUC20_04715.
* UDP-glucose <=> alpha,alpha'-Trehalose 6-phosphate. UDP-glucose + alpha-D-Glucose 6-phosphate <=> UDP + alpha,alpha'-Trehalose 6-phosphate (R02737, EC 2.4.1.15). Catalysed by trehalose 6-phosphate synthase: QUC20_07160.
* alpha,alpha'-Trehalose 6-phosphate <=> alpha,alpha-Trehalose. alpha,alpha'-Trehalose 6-phosphate + H2O <=> alpha,alpha-Trehalose + Orthophosphate (R02778, EC 3.1.3.12). Catalysed by trehalose 6-phosphate phosphatase: otsB (QUC20_07165).
* Cellobiose <=> D-Glucose. Cellobiose + H2O <=> 2 D-Glucose (R00306, EC 3.2.1.21). Catalysed by beta-glucosidase: QUC20_02400, QUC20_04780; beta-glucosidase: QUC20_00790.
* Cellulose <=> Cellodextrin. Cellulose + H2O <=> Cellulose + Cellodextrin (R11307, EC 3.2.1.4). Catalysed by endoglucanase: QUC20_00335, QUC20_02275, QUC20_05580, QUC20_13840.
* Cellodextrin <=> Cellobiose. Cellodextrin + (n-2) H2O <=> (n-2) D-Glucose + Cellobiose (R02887, EC 3.2.1.21). Catalysed by beta-glucosidase: QUC20_02400, QUC20_04780; beta-glucosidase: QUC20_00790.
* Cellodextrin <=> Cellobiose (R11308, EC 3.2.1.4). Catalysed by endoglucanase: QUC20_00335, QUC20_02275, QUC20_05580, QUC20_13840.
* beta-D-Glucoside <=> D-Glucose. beta-D-Glucoside + H2O <=> D-Glucose + ROH (R03527, EC 3.2.1.21). Catalysed by beta-glucosidase: QUC20_02400, QUC20_04780; beta-glucosidase: QUC20_00790.
* 5-Dehydro-4-deoxy-D-glucarate <=> 2,5-Dioxopentanoate. 5-Dehydro-4-deoxy-D-glucarate <=> 2,5-Dioxopentanoate + H2O + CO2 (R02279, EC 4.2.1.41). Catalysed by 5-dehydro-4-deoxyglucarate dehydratase: QUC20_02600.
* 3-Dehydro-L-gulonate <=> 3-Dehydro-L-gulonate 6-phosphate. 3-Dehydro-L-gulonate + ATP <=> 3-Dehydro-L-gulonate 6-phosphate + ADP (R07127, EC 2.7.1.53). Catalysed by L-xylulokinase: QUC20_15320.
* L-Xylulose <=> L-Xylulose 5-phosphate. ATP + L-Xylulose <=> ADP + L-Xylulose 5-phosphate (R01901, EC 2.7.1.53). Catalysed by L-xylulokinase: QUC20_15320.
* L-Xylulose <=> L-Xylulose 1-phosphate. ATP + L-Xylulose <=> ADP + L-Xylulose 1-phosphate (R01902, EC 2.7.1.5). Catalysed by rhamnulokinase: QUC20_02305.
* L-Arabinose <=> L-Ribulose (R01761, EC 5.3.1.4). Catalysed by L-arabinose isomerase: araA (QUC20_03270).
* O-Succinyl-L-homoserine <=> 2-Oxobutanoate. O-Succinyl-L-homoserine + H2O <=> 2-Oxobutanoate + Succinate + Ammonia (R00999, EC 2.5.1.48). Catalysed by cystathionine gamma-synthase: QUC20_03230.
* O-Succinyl-L-homoserine <=> L-Homocysteine. O-Succinyl-L-homoserine + Hydrogen sulfide <=> L-Homocysteine + Succinate (R01288, EC 2.5.1.48). Catalysed by cystathionine gamma-synthase: QUC20_03230.
* (Indol-3-yl)acetamide <=> Indole-3-acetate. (Indol-3-yl)acetamide + H2O <=> Indole-3-acetate + Ammonia (R03096, EC 3.5.1.4). Catalysed by amidase: QUC20_01490, QUC20_13725.
* 3-Hydroxyanthranilate <=> Cinnavalininate. 2 3-Hydroxyanthranilate + 4 Oxygen <=> Cinnavalininate + 2 Superoxide + 2 Hydrogen peroxide + 2 H+ (R02670, EC 1.11.1.21, 1.11.1.6). Catalysed by catalase: QUC20_10675; catalase-peroxidase: katG.
* Nicotinate D-ribonucleotide <=> Nicotinate. Nicotinate D-ribonucleotide + Diphosphate + ADP + Orthophosphate <=> Nicotinate + 5-Phospho-alpha-D-ribose 1-diphosphate + ATP + H2O + H+ (R01724, EC 6.3.4.21). Catalysed by nicotinate phosphoribosyltransferase: QUC20_06960.
* Nicotinate <=> Nicotinamide. Nicotinamide + H2O <=> Nicotinate + Ammonia (R01268, EC 3.5.1.19). Catalysed by nicotinamidase/pyrazinamidase: QUC20_10845.
* Nicotinate D-ribonucleotide <=> Deamino-NAD+. Deamino-NAD+ + H2O <=> AMP + Nicotinate D-ribonucleotide (R03004, EC 3.6.1.22). Catalysed by NAD+ diphosphatase: nudC (QUC20_08745).
* Nicotinate D-ribonucleotide <=> Nicotinate D-ribonucleoside. Nicotinate D-ribonucleotide + H2O <=> Nicotinate D-ribonucleoside + Orthophosphate (R03346, EC 3.1.3.5). Catalysed by 5'-nucleotidase: QUC20_01800.
* Nicotinate D-ribonucleoside <=> Nicotinate. Nicotinate D-ribonucleoside + Orthophosphate <=> Nicotinate + alpha-D-Ribose 1-phosphate + H+ (R02295, EC 2.4.2.1). Catalysed by purine-nucleoside phosphorylase: QUC20_12260.
* NAD+ <=> NADP+. ATP + NAD+ <=> ADP + NADP+ (R00104, EC 2.7.1.23). Catalysed by NAD+ kinase: QUC20_13050.
* NAD+ <=> Nicotinamide. NAD+ + Histone N6-acetyl-L-lysine + H2O <=> Nicotinamide + Histone-L-lysine + O-Acetyl-ADP-ribose + H+ (R10633, EC 2.3.1.286). Catalysed by NAD-dependent protein deacetylase/lipoamidase: QUC20_04445.
* NAD+ <=> Nicotinamide. NAD+ + Protein N6-acetyl-L-lysine + H2O <=> Nicotinamide + Protein lysine + O-Acetyl-ADP-ribose + H+ (R10634, EC 2.3.1.286). Catalysed by NAD-dependent protein deacetylase/lipoamidase: QUC20_04445.
* dGDP <=> dGTP. dGTP + Pyruvate <=> dGDP + Phosphoenolpyruvate (R01858, EC 2.7.1.40). Catalysed by pyruvate kinase: pyk.
* dGDP <=> dGMP. ATP + dGMP <=> ADP + dGDP (R02090, EC 2.7.4.8). Catalysed by guanylate kinase: gmk.
* dCDP <=> dCMP. ATP + dCMP <=> ADP + dCDP (R01665, EC 2.7.4.25). Catalysed by CMP/dCMP kinase: cmk.
* 4-Methyl-2-oxopentanoate <=> L-Leucine. L-Leucine + H2O + NAD+ <=> 4-Methyl-2-oxopentanoate + Ammonia + NADH + H+ (R01088, EC 1.4.1.9). Catalysed by leucine dehydrogenase: QUC20_09850.
* Links Enzyme N6-(lipoyl)lysine + 4-Methyl-2-oxopentanoate and [Dihydrolipoyllysine-residue (2-methylpropanoyl)transferase] S-(3-methylbutanoyl)dihydrolipoyllysine. 4-Methyl-2-oxopentanoate + Enzyme N6-(lipoyl)lysine <=> [Dihydrolipoyllysine-residue (2-methylpropanoyl)transferase] S-(3-methylbutanoyl)dihydrolipoyllysine + CO2 (R01702, EC 1.2.4.4). Catalysed by 2-oxoisovalerate dehydrogenase E1 component subunit alpha: QUC20_15370; 2-oxoisovalerate dehydrogenase E1 component subunit beta: QUC20_15365.
* L-Alanine <=> Pyruvate. L-Alanine + NAD+ + H2O <=> Pyruvate + Ammonia + NADH + H+ (R00396, EC 1.4.1.1). Catalysed by alanine dehydrogenase: ald (QUC20_11275).
* L-Alanine <=> D-Alanine (R00401, EC 5.1.1.1). Catalysed by alanine racemase: alr (QUC20_13205).
* 2,3-Dihydroxytoluene <=> 2-Hydroxy-6-keto-2,4-heptadienoate. 2,3-Dihydroxytoluene + Oxygen <=> 2-Hydroxy-6-keto-2,4-heptadienoate (R04089, EC 1.13.11.2). Catalysed by catechol 2,3-dioxygenase: QUC20_00800.
* 4-Guanidinobutanamide <=> 4-Guanidinobutanoate. 4-Guanidinobutanamide + H2O <=> 4-Guanidinobutanoate + Ammonia (R03180, EC 3.5.1.4). Catalysed by amidase: QUC20_01490, QUC20_13725.
* Indole <=> L-Tryptophan. L-Serine + Indole <=> L-Tryptophan + H2O (R00674, EC 4.2.1.20). Catalysed by tryptophan synthase alpha chain: trpA; tryptophan synthase beta chain: trpB.
* Pyridoxal phosphate <=> Pyridoxamine phosphate. Pyridoxamine phosphate + H2O + Oxygen <=> Pyridoxal phosphate + Ammonia + Hydrogen peroxide (R00277, EC 1.4.3.5). Catalysed by pyridoxamine 5'-phosphate oxidase: QUC20_14860.
* Pyridoxamine phosphate <=> Pyridoxamine. ATP + Pyridoxamine <=> ADP + Pyridoxamine phosphate (R02493, EC 2.7.1.35). Catalysed by pyridoxine kinase: pdxY.
* D-Gluconic acid <=> 6-Phospho-D-gluconate. ATP + D-Gluconic acid <=> ADP + 6-Phospho-D-gluconate (R01737, EC 2.7.1.12). Catalysed by gluconokinase: QUC20_09340.
* 2-Dehydro-3-deoxy-D-gluconate <=> (4S)-4,6-Dihydroxy-2,5-dioxohexanoate. 2-Dehydro-3-deoxy-D-gluconate + NAD+ <=> (4S)-4,6-Dihydroxy-2,5-dioxohexanoate + NADH + H+ (R01542, EC 1.1.1.127). Catalysed by 2-dehydro-3-deoxy-D-gluconate 5-dehydrogenase: kduD (QUC20_02870).
* O-Phospho-L-serine <=> L-Cysteine. O-Phospho-L-serine + Hydrogen sulfide <=> L-Cysteine + Orthophosphate (R07274, EC 2.5.1.47). Catalysed by cysteine synthase: cysK.
* Thymine <=> Thymidine. Thymidine + Orthophosphate <=> Thymine + 2-Deoxy-D-ribose 1-phosphate (R01570, EC 2.4.2.4). Catalysed by thymidine phosphorylase: QUC20_12325.
* Thymidine <=> dTMP. ATP + Thymidine <=> ADP + dTMP (R01567, EC 2.7.1.21). Catalysed by thymidine kinase: QUC20_10995.
* dTTP <=> dTMP. dTTP + H2O <=> dTMP + Diphosphate (R11323, EC 3.6.1.-). Catalysed by nucleoside triphosphate pyrophosphatase: QUC20_12240.
* Thymidine <=> dTMP. dTMP + H2O <=> Thymidine + Orthophosphate (R01569, EC 3.1.3.5). Catalysed by 5'-nucleotidase: QUC20_01800.
* 3-Oxopimeloyl-CoA <=> Glutaryl-CoA. 3-Oxopimeloyl-CoA + CoA <=> Glutaryl-CoA + Acetyl-CoA (R05586, EC 2.3.1.16). Catalysed by acetyl-CoA acyltransferase: QUC20_06595.
